Desulfovibrio_11 (cgj-tang/MAMBO_MCMC_run): Porphyrin and chlorophyll metabolism
Organism: Nitratidesulfovibrio vulgaris str. Hildenborough
27 reactions and 16 genes.
The model file names no subsystems; reactions are grouped by the subsystem or pathway that their identifiers have in BiGG, VMH, KEGG or MetaCyc, so a group may be only a fragment of its pathway.

- ATP + H+ + Cob(I)yrinate diamide <-> Triphosphate + Adenosyl cobyrinate diamide in the cytosol_0. ATP:cob(I)yrinic acid-a,c-diamide Cobeta-adenosyltransferase (EC 2.5.1.17), encoded by fig|882.5.peg.1307.
- ATP + H+ + Cobinamide <-> Triphosphate + Adenosyl cobinamide in the cytosol_0. ATP:cobinamide Cobeta-adenosyltransferase (EC 2.5.1.17), encoded by fig|882.5.peg.1307.
- ATP + Adenosyl cobinamide <-> ADP + H+ + Adenosyl cobinamide phosphate in the cytosol_0. Adenosyl cobinamide kinase (EC 2.7.1.156), encoded by fig|882.5.peg.950.
- ATP + (R)-1-Aminopropan-2-yl phosphate + Adenosylcobyric acid <-> ADP + Phosphate + H+ + Adenosyl cobinamide phosphate in the cytosol_0. adenosylcobyric acid:(R)-1-aminopropan-2-yl phosphate ligase (EC 6.3.1.10), encoded by fig|882.5.peg.2032.
- GTP + Adenosyl cobinamide phosphate <-> PPi + H+ + Adenosylcobinamide-GDP in the cytosol_0. Adenosyl cobinamide phosphate guanyltransferase (EC 2.7.7.62), encoded by fig|882.5.peg.950.
- alpha-Ribazole + Adenosylcobinamide-GDP -> H+ + GMP + Calomide in the cytosol_0. Adenosylcobalamin 5'-phosphate synthase (EC 2.7.8.26), encoded by unknown gene.
- GTP + Adenosyl cobinamide <-> GDP + H+ + Adenosyl cobinamide phosphate in the cytosol_0. rxn04413 (EC 2.7.1.156), encoded by fig|882.5.peg.950.
- ATP + 1-Aminopropan-2-ol + Adenosylcobyric acid <-> ADP + Phosphate + H+ + Adenosyl cobinamide in the cytosol_0. adenosylcobyric acid:(R)-1-aminopropan-2-ol ligase (ADP-forming) (EC 6.3.1.10), encoded by fig|882.5.peg.2032.
- 4 H2O + 4 ATP + 4 L-Glutamine + Adenosyl cobyrinate diamide <-> 4 ADP + 4 Phosphate + 4 L-Glutamate + 4 H+ + Adenosylcobyric acid in the cytosol_0. adenosylcobyric acid synthase (glutamine-hydrolysing) (EC 6.3.5.10), encoded by fig|882.5.peg.766.
- ATP + L-Glutamate + tRNA-Glu -> PPi + AMP + H+ + L-Glutamyl-tRNA-Glu in the cytosol_0. L-Glutamate:tRNA(Glu) ligase (AMP-forming) (EC 6.1.1.17, 6.1.1.24), encoded by fig|882.5.peg.2308.
- NADPH + H+ + L-Glutamyl-tRNA-Glu <-> NADP + L-Glutamate1-semialdehyde + tRNA-Glu in the cytosol_0. L glutamate semialdehyde NADP oxidoreductaseL glutamyl tRNAGlu forming (EC 1.2.1.70), encoded by fig|882.5.peg.1360.
- 2 5-Aminolevulinate -> 2 H2O + H+ + Porphobilinogen in the cytosol_0. 5 aminolevulinate hydro lyase adding 5 aminolevulinate and cyclizing porphobilinogen forming (EC 4.2.1.24), encoded by fig|882.5.peg.800.
- H2O + 4 Porphobilinogen -> 4 NH3 + Hydroxymethylbilane in the cytosol_0. porphobilinogen 4 2 carboxyethyl 3 carboxymethylpyrrol 2 ylmethyltransferase hydrolysing (EC 2.5.1.61, 4.3.1.8), encoded by fig|882.5.peg.1733.
- Hydroxymethylbilane <-> H2O + UroporphyrinogenIII in the cytosol_0. Hydroxymethylbilane hydro-lyase(cyclizing) (EC 4.2.1.75), encoded by fig|882.5.peg.690.
- H+ + L-Threonine phosphate -> CO2 + (R)-1-Aminopropan-2-yl phosphate in the cytosol_0. L-threonine-O-3-phosphate carboxy-lyase (EC 4.1.1.81), encoded by fig|882.5.peg.996.
- 2 H+ + Cobalt-precorrin 8 <-> Cobyrinate in the cytosol_0. precorrin-8X methylmutase (EC 5.4.1.2, 5.4.99.60), encoded by fig|882.5.peg.1330.
- H2O + Heme + Farnesyldiphosphate <-> PPi + H+ + hemeO in the cytosol_0. protoheme IX farnesyltransferase (EC 2.5.1.-), encoded by fig|882.5.peg.1661.
- O2 + 2 H+ + CoproporphyrinogenIII <-> 2 H2O + 2 CO2 + ProtoporphyrinogenIX in the cytosol_0. Coproporphyrinogen:oxygen oxidoreductase(decarboxylating) (EC 1.3.3.3), encoded by fig|882.5.peg.2773.
- Nicotinate ribonucleotide + Dimethylbenzimidazole <-> H+ + Niacin + alpha-Ribazole 5'-phosphate in the cytosol_0. Nicotinate nucleotide dimethylbenzimidazole phospho D ribosyltransferase (EC 2.4.2.21), encoded by fig|882.5.peg.2982.
- H2O + alpha-Ribazole 5'-phosphate -> Phosphate + alpha-Ribazole in the cytosol_0. alpha-ribazole 5-phosphate phosphatase (EC 3.1.3.73), encoded by unknown gene.
- 3 H+ + Precorrin 8 <-> Hydrogenobyrinate in the cytosol_0. Precorrin 8X 11,12-methylmutase (EC 5.4.1.2, 5.4.99.61), encoded by fig|882.5.peg.1330.
- Heme + 2 H+ -> Protoporphyrin + Fe2+ in the cytosol_0. protoheme ferro lyase protoporphyrin forming (EC 4.99.1.1), encoded by unknown gene.
- 6 H2O + 2 Protoporphyrin -> 3 O2 + 2 ProtoporphyrinogenIX in the cytosol_0. Protoporphyrinogen-IX:oxygen oxidoreductase (EC 1.3.3.4), encoded by unknown gene.
- Sirohydrochlorin + Fe2+ -> 2 H+ + Siroheme in the cytosol_0. S-Adenosyl-L-methionine:uroporphyrin-III C-methyltransferase (EC 4.99.1.4), encoded by unknown gene.
- 4 CO2 + CoproporphyrinogenIII -> 4 H+ + UroporphyrinogenIII in the cytosol_0. Uroporphyrinogen-III carboxy-lyase (EC 4.1.1.37), encoded by unknown gene.
- NAD + Precorrin 2 -> NADH + 2 H+ + Sirohydrochlorin in the cytosol_0. S-Adenosyl-L-methionine:uroporphyrin-III C-methyltransferase (EC 1.3.1.76), encoded by unknown gene.
- Co2+ + Sirohydrochlorin <-> 2 H+ + Cobalt-precorrin 2 in the cytosol_0. sirohydrochlorin cobalt-lyase (EC 4.99.1.3), encoded by (fig|882.5.peg.1276) or (fig|882.5.peg.607).

Genes: fig|882.5.peg.2032, fig|882.5.peg.1733, fig|882.5.peg.690, fig|882.5.peg.1307, fig|882.5.peg.2308, fig|882.5.peg.800, fig|882.5.peg.996, fig|882.5.peg.950, fig|882.5.peg.766, fig|882.5.peg.1330, fig|882.5.peg.1661, fig|882.5.peg.1276, fig|882.5.peg.607, fig|882.5.peg.2773, fig|882.5.peg.2982, fig|882.5.peg.1360